Metabolic pathways - Arachis ipaensis (part 12 of 13)
KEGG pathway aip01100
Organism: Arachis ipaensis (Eukaryotes > Plants > Eudicots > Pea family)
Derived from the reference map by orthology, which does not show that the pathway is active here.

## Further reactions
Phosphatidylglycerophosphate <=> Phosphatidylglycerol. Phosphatidylglycerophosphate + H2O <=> Phosphatidylglycerol + Orthophosphate (R02029, EC 3.1.3.27). Catalysed by phosphatidylglycerophosphatase: 107643970.
CDP-diacylglycerol + Phosphatidylglycerol <=> Cardiolipin. Phosphatidylglycerol + CDP-diacylglycerol <=> Cardiolipin + CMP (R02030, EC 2.7.8.41). Catalysed by cardiolipin synthase (CMP-forming): 107637298, 107639779.
D-Glucose 6-phosphate <=> D-Glucose. ATP + D-Glucose <=> ADP + D-Glucose 6-phosphate (R00299, EC 2.7.1.1). Catalysed by hexokinase: HKL3, 107619525, HXK1, 107632476, 107643137, 107644441, HXK3.
D-Glucose 6-phosphate <=> D-Fructose 6-phosphate (R00771, EC 5.3.1.9). Catalysed by glucose-6-phosphate isomerase: PGI1, 107622735.
D-Glucose 6-phosphate <=> 1D-myo-Inositol 3-phosphate (R07324, EC 5.5.1.4). Catalysed by myo-inositol-1-phosphate synthase: 107622660, MIPS1 (107631108).
Lactosylceramide <=> Glucosylceramide. Lactosylceramide + H2O <=> Glucosylceramide + D-Galactose (R03355, EC 3.2.1.23). Catalysed by beta-galactosidase: 107612827; beta-galactosidase: BGAL17.
Lactosylceramide sulfate <=> Gangliotriaosylceramide-II3 sulfate. Gangliotriaosylceramide-II3 sulfate + H2O <=> Lactosylceramide sulfate + N-Acetyl-D-galactosamine (R12963, EC 3.2.1.52). Catalysed by hexosaminidase: HEXO2, 107618525, 107635636.
Glutathione <=> Cys-Gly. Glutathione + H2O <=> Cys-Gly + L-Glutamate (R00494, EC 3.4.19.13). Catalysed by gamma-glutamyltranspeptidase / glutathione hydrolase / leukotriene-C4 hydrolase: 107623991, GGT4 (107644460).
Cys-Gly <=> Glycine + L-Cysteine. Cys-Gly + H2O <=> L-Cysteine + Glycine (R00899, EC 3.4.11.1, 3.4.11.2). Catalysed by leucyl aminopeptidase: 107641263; aminopeptidase N: 107630777.
Glutathione <=> (5-L-Glutamyl)-L-amino acid. Glutathione + L-Amino acid <=> Cys-Gly + (5-L-Glutamyl)-L-amino acid (R01262, EC 2.3.2.2). Catalysed by gamma-glutamyltranspeptidase / glutathione hydrolase / leukotriene-C4 hydrolase: 107623991, GGT4.
(5-L-Glutamyl)-L-amino acid <=> 5-Oxoproline. (5-L-Glutamyl)-L-amino acid <=> 5-Oxoproline + L-Amino acid (R03749, EC 4.3.2.9). Catalysed by gamma-glutamylcyclotransferase, plant: 107622968, 107623752.
Glutathione <=> R-S-Glutathione. RX + Glutathione <=> Halide + R-S-Glutathione (R03522, EC 2.5.1.18). Catalysed by glutathione S-transferase: 107607892, 107608611, 107609102, 107609794, 107611081, 107612027, 107612316, 107612911, 107612971, 107614126, 107614356, 107615970, 107616906, 107618968, 107619272, 107619318, 107619437, 107619658, 107619804, 107623061, 107625246, 107625247, 107625560, GSTU8 (107625633), 107625636, 107625637, 107626132, 107626133, 107627135, 107630048, 107630049, 107630438, 107630802, 107630806, 107631416, 107631927, 107631928, 107631929, 107632166, 107632167, 107632168, 107632169, 107632171, 107632172, 107639454, 107639455, 107640441, 107643427, 107643429, 107644230, 107645336, 107646839, 110262342, 110262380, 110268589; glutathione dehydrogenase/transferase: 107611072, 107618632.
R-S-Glutathione <=> R-S-Cysteinylglycine. R-S-Glutathione + H2O <=> R-S-Cysteinylglycine + L-Glutamate (R03916, EC 2.3.2.2). Catalysed by gamma-glutamyltranspeptidase / glutathione hydrolase / leukotriene-C4 hydrolase: 107623991, GGT4.
R-S-Cysteinylglycine <=> S-Substituted L-cysteine. R-S-Cysteinylglycine + H2O <=> S-Substituted L-cysteine + Glycine (R04951, EC 3.4.11.1, 3.4.11.2). Catalysed by leucyl aminopeptidase: 107641263; aminopeptidase N: 107630777.
Glutathione disulfide <=> Glutathione. 2 Glutathione + NADP+ <=> Glutathione disulfide + NADPH + H+ (R00115, EC 1.8.1.7). Catalysed by glutathione reductase (NADPH): 107617909, 107645028, GR (107645241).
Glutathione disulfide <=> Glutathione. Hydrogen peroxide + 2 Glutathione <=> Glutathione disulfide + 2 H2O (R00274, EC 1.11.1.9). Catalysed by glutathione peroxidase: 107605438, GPX6 (107630800), 107630801, 107631797, 107643072, 107645356.
Glutathione disulfide <=> Glutathione. 2 Glutathione + ROOH <=> Glutathione disulfide + H2O + ROH (R12578, EC 1.11.1.27). Catalysed by peroxiredoxin 6: PER1.
Paragloboside <=> IV4Gala-nLc4-Cer. UDP-D-galactose + Paragloboside <=> UDP + IV4Gala-nLc4-Cer (R11375, EC 2.4.1.228). Catalysed by lactosylceramide 4-alpha-galactosyltransferase: 107619912, 107622069, 107625731, 107636678, 107637879, 107637880, 107637882, 107639480, 107639481.
Dolichyl diphosphate <=> Dolichyl phosphate. Dolichyl diphosphate + H2O <=> Dolichyl phosphate + Orthophosphate (R01004, EC 3.6.1.43). Catalysed by dolichyldiphosphatase: LPPGAMMA (107626505).
Peptide <=> L-Proline. Peptide + H2O <=> L-Proline + Peptide (R00135, EC 3.4.11.5). Catalysed by proline iminopeptidase: PIP (107623405).
Pyridoxal <=> Pyridoxal phosphate. Pyridoxal phosphate + H2O <=> Pyridoxal + Orthophosphate (R00173, EC 3.1.3.74). Catalysed by pyridoxal phosphate phosphatase PHOSPHO2: 107614406, 107617777, 107617779, 107619345.
P1,P3-Bis(5'-adenosyl) triphosphate <=> ADP. P1,P3-Bis(5'-adenosyl) triphosphate + H2O <=> ADP + AMP (R00187, EC 3.6.1.29). Catalysed by bis(5'-adenosyl)-triphosphatase: 107637172, 107637400.
L-Asparagine <=> L-Aspartate. L-Asparagine + H2O <=> L-Aspartate + Ammonia (R00485, EC 3.5.1.1). Catalysed by L-asparaginase / beta-aspartyl-peptidase: 107605633, 107606394, 107623228, 107634844.
Formamide <=> Ammonia. Formamide + H2O <=> Formate + Ammonia (R00524, EC 3.5.1.49). Catalysed by formamidase: 107627605.
L-Asparagine <=> L-Aspartate. ATP + L-Aspartate + L-Glutamine + H2O <=> AMP + Diphosphate + L-Asparagine + L-Glutamate (R00578, EC 6.3.5.4). Catalysed by asparagine synthase (glutamine-hydrolysing): 107605337, 107608886, 107617378, 107629702, 107647834, 110266222.
ITP <=> IDP. ITP + H2O <=> IDP + Orthophosphate (R00719, EC 3.6.1.5). Catalysed by apyrase: 107640592; apyrase: 107604923, 107604924, 107604925, 107623054.
IDP <=> IMP. IDP + H2O <=> IMP + Orthophosphate (R00961, EC 3.6.1.5). Catalysed by apyrase: 107640592; apyrase: 107604923, 107604924, 107604925, 107623054.
ITP <=> IMP. ITP + H2O <=> IMP + Diphosphate (R00720, EC 3.6.1.66). Catalysed by XTP/dITP diphosphohydrolase: 107622878.
ITP <=> IDP. ATP + IDP <=> ADP + ITP (R00722, EC 2.7.4.6). Catalysed by nucleoside-diphosphate kinase: 107611277, NDPK1, 107630707, NDPK2, 107643122.
Ethanol <=> Acetaldehyde. Ethanol + NADP+ <=> Acetaldehyde + NADPH + H+ (R00746, EC 1.1.1.2). Catalysed by alcohol dehydrogenase (NADP+): 107625598, 107625599, 107625601, 107639405, 107639407.
Ethanol <=> Acetaldehyde. Ethanol + NAD+ <=> Acetaldehyde + NADH + H+ (R00754, EC 1.1.1.1). Catalysed by alcohol dehydrogenase: 107639541, 107644643; S-(hydroxymethyl)glutathione dehydrogenase / alcohol dehydrogenase: 107606167, 107606581, 107619054, 107625117, 107628796, 107629619, 107629621, 107629622, 107629623, 107629624, 107636995, 107647857, 110271089; alcohol dehydrogenase class-P: 107605969, 107613363, 107620518, 107622965, 107623830, 107625553, 107625554, 107643773.
2-(alpha-Hydroxyethyl)thiamine diphosphate <=> Acetaldehyde. Acetaldehyde + Thiamin diphosphate <=> 2-(alpha-Hydroxyethyl)thiamine diphosphate (R00755, EC 4.1.1.1). Catalysed by pyruvate decarboxylase: 107623050, 107625783, 107639705.
Sucrose 6'-phosphate <=> UDP-glucose. UDP-glucose + D-Fructose 6-phosphate <=> UDP + Sucrose 6'-phosphate (R00766, EC 2.4.1.14). Catalysed by sucrose-phosphate synthase: SPS3F (107638448), SPS1F (107640447).
D-Sorbitol <=> D-Fructose. D-Sorbitol + NAD+ <=> D-Fructose + NADH + H+ (R00875, EC 1.1.1.14). Catalysed by L-iditol 2-dehydrogenase: 107644762, 107644763.
Dolichyl phosphate D-mannose <=> GDP-mannose + Dolichyl phosphate. GDP-mannose + Dolichyl phosphate <=> GDP + Dolichyl phosphate D-mannose (R01009, EC 2.4.1.83). Catalysed by dolichol-phosphate mannosyltransferase: 107619228, 107631174; dolichol phosphate-mannose biosynthesis regulatory protein: 107638163; dolichol-phosphate mannosyltransferase subunit 3: 107605280, 107613344.
D-Ribose <=> D-Ribose 5-phosphate. ATP + D-Ribose <=> ADP + D-Ribose 5-phosphate (R01051, EC 2.7.1.15). Catalysed by ribokinase: 107613850, 107618027.
ADP-ribose <=> D-Ribose 5-phosphate. ADP-ribose + H2O <=> AMP + D-Ribose 5-phosphate (R01054, EC 3.6.1.13, 3.6.1.53). Catalysed by manganese-dependent ADP-ribose/CDP-alcohol diphosphatase: 107629382, 107631189; ADP-ribose/FAD diphosphatase: 107619422, NUDX23.
L-Asparagine <=> 3-Cyano-L-alanine. L-Asparagine <=> 3-Cyano-L-alanine + H2O (R01267, EC 3.5.5.4, 4.2.1.65). Catalysed by beta-cyano-L-alanine hydratase/nitrilase: NIT4.
Nicotinamide-beta-riboside <=> Nicotinamide. Nicotinamide-beta-riboside + H2O <=> Nicotinamide + D-Ribose (R01273, EC 3.2.2.3). Catalysed by uridine nucleosidase: URH2, 107626400, 107648837.
2-Oxosuccinamate <=> Oxaloacetate. 2-Oxosuccinamate + H2O <=> Oxaloacetate + Ammonia (R00348, EC 3.5.1.3). Catalysed by omega-amidase: 107623040.
Acyl-[acyl-carrier protein] <=> trans-2,3-Dehydroacyl-[acyl-carrier protein]. Acyl-[acyl-carrier protein] + NADP+ <=> trans-2,3-Dehydroacyl-[acyl-carrier protein] + NADPH + H+ (R01404, EC 1.3.1.10, 1.3.1.-). Catalysed by enoyl-[acyl-carrier protein] reductase I: MOD1; mitochondrial enoyl-[acyl-carrier protein] reductase / trans-2-enoyl-CoA reductase: 107614128.
1,4-beta-D-Xylan <=> D-Xylose. D-Xylose + 1,4-beta-D-Xylan <=> 1,4-beta-D-Xylan + H2O (R01433, EC 3.2.1.37). Catalysed by xylan 1,4-beta-xylosidase: 107619090, 107622297, 107631616.
D-Xylose <=> D-Xylulose (R01432, EC 5.3.1.5). Catalysed by xylose isomerase: 107613895, 107620417, 107630606, 107633301.
alpha-D-Xylose 1-phosphate <=> UDP-D-xylose. UTP + alpha-D-Xylose 1-phosphate <=> Diphosphate + UDP-D-xylose (R01471, EC 2.7.7.64). Catalysed by UDP-sugar pyrophosphorylase: USP.
Deoxycytidine <=> dCMP. dCMP + H2O <=> Deoxycytidine + Orthophosphate (R01664, EC 3.1.3.5, 3.1.3.89). Catalysed by 5'/3'-nucleotidase: 107613573, 107640314; 5'-deoxynucleotidase: 107641629, 107643808.
Butanoic acid <=> Butanoyl-CoA. ATP + Butanoic acid + CoA <=> AMP + Diphosphate + Butanoyl-CoA (R01176, EC 6.2.1.2). Catalysed by acetate/butyrate---CoA ligase: AAE7.
Pyridoxal <=> Pyridoxine. Pyridoxine + NADP+ <=> Pyridoxal + NADPH + H+ (R01708, EC 1.1.1.65). Catalysed by pyridoxine 4-dehydrogenase: PLR1 (107622326).
Pyridoxal <=> Pyridoxamine. Pyridoxamine + H2O + Oxygen <=> Pyridoxal + Ammonia + Hydrogen peroxide (R01710, EC 1.4.3.5). Catalysed by pyridoxamine 5'-phosphate oxidase: 107623773.
Pyridoxal <=> Pyridoxine. Pyridoxine + Oxygen <=> Pyridoxal + Hydrogen peroxide (R01711, EC 1.4.3.5). Catalysed by pyridoxamine 5'-phosphate oxidase: 107623773.
(R)-S-Lactoylglutathione <=> (R)-Lactate. (R)-S-Lactoylglutathione + H2O <=> Glutathione + (R)-Lactate (R01736, EC 3.1.2.6). Catalysed by hydroxyacylglutathione hydrolase: 107612916, GLY2 (107623696), 107628971.
ADP-ribose <=> alpha-D-Ribose 1-phosphate. ADP-ribose + H2O <=> alpha-D-Ribose 1-phosphate + AMP (R01885, EC 3.6.1.21). Catalysed by ADP-sugar diphosphatase: 107611869, 107627251, 107630418.
D-Glucosamine <=> D-Glucosamine 6-phosphate. ATP + D-Glucosamine <=> ADP + D-Glucosamine 6-phosphate (R01961, EC 2.7.1.1). Catalysed by hexokinase: HKL3, 107619525, HXK1, 107632476, 107643137, 107644441, HXK3.
O-Acetyl-L-homoserine <=> L-Homocysteine. O-Acetyl-L-homoserine + Thiosulfate + Thioredoxin + H+ <=> L-Homocysteine + Sulfite + Thioredoxin disulfide + Acetate (R02026). Catalysed by cystathionine gamma-synthase: 107622851, 107635351.
Imidazole-4-acetaldehyde <=> Imidazole-4-acetate. Imidazole-4-acetaldehyde + NAD+ + H2O <=> Imidazole-4-acetate + NADH + H+ (R04065, EC 1.2.1.3). Catalysed by aldehyde dehydrogenase (NAD+): 107606046, 107609401, 107611917, ALDH3F1, 107629027, 107630921, 107631463, 107632337, 107642833, 107644014; aldehyde dehydrogenase family 7 member A1: ALDH7B4.
5alpha-Pregnane-3,20-dione <=> Progesterone. 5alpha-Pregnane-3,20-dione + NADP+ <=> Progesterone + NADPH + H+ (R02208, EC 1.3.1.22). Catalysed by 3-oxo-5-alpha-steroid 4-dehydrogenase 3 / polyprenol reductase: 107613544, 107624918, 107628182.
Arachidonate <=> Phosphatidylcholine. Phosphatidylcholine + H2O <=> 1-Acyl-sn-glycero-3-phosphocholine + Arachidonate (R01317, EC 3.1.1.4). Catalysed by secretory phospholipase A2: PLA2-ALPHA; TAG lipase / steryl ester hydrolase / phospholipase A2 / LPA acyltransferase: 107625403, 107645532.
Nicotinamide-beta-riboside <=> Nicotinamide D-ribonucleotide. Nicotinamide D-ribonucleotide + H2O <=> Nicotinamide-beta-riboside + Orthophosphate (R02323, EC 3.1.3.5, 3.1.3.-). Catalysed by 5'/3'-nucleotidase: 107613573, 107640314; pyrimidine and pyridine-specific 5'-nucleotidase: 107617759.
Nicotinamide D-ribonucleotide <=> NAD+. NAD+ + H2O <=> AMP + Nicotinamide D-ribonucleotide (R00103, EC 3.6.1.22, 3.6.1.9). Catalysed by ectonucleotide pyrophosphatase/phosphodiesterase family member 1/3: 107630644, 107644489; NAD+ diphosphatase: NUDX19.
Nicotinamide D-ribonucleotide <=> NAD+. ATP + Nicotinamide D-ribonucleotide <=> Diphosphate + NAD+ (R00137, EC 2.7.7.1, 2.7.7.18). Catalysed by nicotinamide mononucleotide adenylyltransferase: NMNAT.
Deoxycytidine <=> Deoxyuridine. Deoxycytidine + H2O <=> Deoxyuridine + Ammonia (R02485, EC 3.5.4.5). Catalysed by cytidine deaminase: 107630642, CDA1.
Deoxyuridine <=> dUMP. ATP + Deoxyuridine <=> ADP + dUMP (R02099, EC 2.7.1.21). Catalysed by thymidine kinase: 107638706, 107644967.
Deoxyuridine <=> dUMP. dUMP + H2O <=> Deoxyuridine + Orthophosphate (R02102, EC 3.1.3.5, 3.1.3.89). Catalysed by 5'/3'-nucleotidase: 107613573, 107640314; 5'-deoxynucleotidase: 107641629, 107643808.
Cinnamaldehyde <=> Cinnamoyl-CoA. Cinnamaldehyde + CoA + NADP+ <=> Cinnamoyl-CoA + NADPH + H+ (R02506, EC 1.2.1.44). Catalysed by cinnamoyl-CoA reductase: 107617648, 107618046.
Cinnamoyl-CoA <=> trans-Cinnamate. ATP + trans-Cinnamate + CoA <=> AMP + Diphosphate + Cinnamoyl-CoA (R02255, EC 6.2.1.12). Catalysed by 4-coumarate--CoA ligase: 107613973, ACOS5, 107623143, 107629260, 107632209, 107632457, 107632460, 4CL1, 107642241, 107642252, 107642381, 107643184.
(R)-S-Lactoylglutathione <=> Methylglyoxal. (R)-S-Lactoylglutathione <=> Glutathione + Methylglyoxal (R02530, EC 4.4.1.5). Catalysed by lactoylglutathione lyase: 107624478, 107629262, 107630265, 107636242, 107638631, 107644408, 110268337.
Prostaglandin F2alpha <=> Prostaglandin E2. Prostaglandin F2alpha + NADP+ <=> Prostaglandin E2 + NADPH + H+ (R02581, EC 1.1.1.184, 1.1.1.189). Catalysed by carbonyl reductase 1: 107612497, 107613511, 107634669.
Prostaglandin E2 <=> Prostaglandin H2. Prostaglandin H2 <=> Prostaglandin E2 (R02265, EC 5.3.99.3). Catalysed by microsomal prostaglandin-E synthase 2: 107609879, 107644213; cytosolic prostaglandin-E synthase: 107626138.
N-Trimethyl-2-aminoethylphosphonate <=> CMP-N-trimethyl-2-aminoethylphosphonate. CTP + N-Trimethyl-2-aminoethylphosphonate <=> Diphosphate + CMP-N-trimethyl-2-aminoethylphosphonate (R02590, EC 2.7.7.15). Catalysed by choline-phosphate cytidylyltransferase: 107608901, 107638309, 107639110.
beta-D-Fructose 2,6-bisphosphate <=> beta-D-Fructose 6-phosphate. beta-D-Fructose 2,6-bisphosphate + H2O <=> beta-D-Fructose 6-phosphate + Orthophosphate (R02731, EC 3.1.3.46). Catalysed by 6-phosphofructo-2-kinase / fructose-2,6-biphosphatase 3: 107605209, 107609098.
beta-D-Fructose 6-phosphate <=> alpha-D-Glucose 6-phosphate. alpha-D-Glucose 6-phosphate <=> beta-D-Fructose 6-phosphate (R02740, EC 5.3.1.9). Catalysed by glucose-6-phosphate isomerase: PGI1, 107622735.
2-Deoxy-D-ribose 5-phosphate <=> Deoxyribose. 2-Deoxy-D-ribose 5-phosphate + ADP <=> Deoxyribose + ATP (R02750, EC 2.7.1.15). Catalysed by ribokinase: 107613850, 107618027.
3-Oxoacyl-[acyl-carrier protein] <=> (3R)-3-Hydroxyacyl-[acyl-carrier protein]. (3R)-3-Hydroxyacyl-[acyl-carrier protein] + NADP+ <=> 3-Oxoacyl-[acyl-carrier protein] + NADPH + H+ (R02767, EC 1.1.1.100). Catalysed by 3-oxoacyl-[acyl-carrier protein] reductase: 107604948, 107604949, 107604951, 107622429, 107632011, 110262499.
(3R)-3-Hydroxyacyl-[acyl-carrier protein] <=> trans-2,3-Dehydroacyl-[acyl-carrier protein]. (3R)-3-Hydroxyacyl-[acyl-carrier protein] <=> trans-2,3-Dehydroacyl-[acyl-carrier protein] + H2O (R10208, EC 4.2.1.59). Catalysed by 3-hydroxyacyl-[acyl-carrier-protein] dehydratase: 107622377, 107631623.
UDPMurNAc(oyl-L-Ala-D-gamma-Glu-L-Lys-D-Ala-D-Ala) <=> MurAc(oyl-L-Ala-D-gamma-Glu-L-Lys-D-Ala-D-Ala)-diphospho-undecaprenol. UDPMurNAc(oyl-L-Ala-D-gamma-Glu-L-Lys-D-Ala-D-Ala) + di-trans,poly-cis-Undecaprenyl phosphate <=> UMP + MurAc(oyl-L-Ala-D-gamma-Glu-L-Lys-D-Ala-D-Ala)-diphospho-undecaprenol (R05629, EC 2.7.8.13). Catalysed by phospho-N-acetylmuramoyl-pentapeptide-transferase: TRANS11.
MurAc(oyl-L-Ala-D-gamma-Glu-L-Lys-D-Ala-D-Ala)-diphospho-undecaprenol <=> Undecaprenyl-diphospho-N-acetylmuramoyl-(N-acetylglucosamine)-L-alanyl-gamma-D-glutamyl-L-lysyl-D-alanyl-D-alanine. MurAc(oyl-L-Ala-D-gamma-Glu-L-Lys-D-Ala-D-Ala)-diphospho-undecaprenol + UDP-N-acetyl-alpha-D-glucosamine <=> Undecaprenyl-diphospho-N-acetylmuramoyl-(N-acetylglucosamine)-L-alanyl-gamma-D-glutamyl-L-lysyl-D-alanyl-D-alanine + UDP (R05662, EC 2.4.1.227). Catalysed by UDP-N-acetylglucosamine--N-acetylmuramyl-(pentapeptide) pyrophosphoryl-undecaprenol N-acetylglucosamine transferase: 107631780, 107632738.
XTP <=> Xanthosine 5'-phosphate. XTP + H2O <=> Xanthosine 5'-phosphate + Diphosphate (R02720, EC 3.6.1.66). Catalysed by XTP/dITP diphosphohydrolase: 107622878.
Tropine <=> Tropinone. Tropine + NADP+ <=> Tropinone + NADPH + H+ (R02832, EC 1.1.1.206). Catalysed by tropinone reductase I: 107619362, 107629045, 107629073, 107631288, 107631293, 107631294, 107639396.
Pantetheine <=> Pantetheine 4'-phosphate. ATP + Pantetheine <=> ADP + Pantetheine 4'-phosphate (R02971, EC 2.7.1.33). Catalysed by type II pantothenate kinase: 107630456, PANK1, 107631990.
Leukotriene B4 <=> Leukotriene A4. Leukotriene A4 + H2O <=> Leukotriene B4 (R03057, EC 3.3.2.6). Catalysed by leukotriene-A4 hydrolase: 107607063.
3-Mercaptolactate <=> Mercaptopyruvate. 3-Mercaptolactate + NAD+ <=> Mercaptopyruvate + NADH + H+ (R03104, EC 1.1.1.27). Catalysed by L-lactate dehydrogenase: 107629994, 107640213.
Kaempferol <=> Dihydrokaempferol. Dihydrokaempferol + 2-Oxoglutarate + Oxygen <=> Kaempferol + Succinate + CO2 + H2O (R03126, EC 1.14.20.6). Catalysed by flavonol synthase: FLS1, 107617070.
O-Acetyl-L-homoserine <=> L-Cystathionine. O-Acetyl-L-homoserine + L-Cysteine <=> L-Cystathionine + Acetate (R03217, EC 2.5.1.48). Catalysed by cystathionine gamma-synthase: 107622851, 107635351.
4-Trimethylammoniobutanal <=> 4-Trimethylammoniobutanoate. 4-Trimethylammoniobutanal + NAD+ + H2O <=> 4-Trimethylammoniobutanoate + NADH + H+ (R03283, EC 1.2.1.3). Catalysed by aldehyde dehydrogenase (NAD+): 107606046, 107609401, 107611917, ALDH3F1, 107629027, 107630921, 107631463, 107632337, 107642833, 107644014; aldehyde dehydrogenase family 7 member A1: ALDH7B4.
1D-myo-Inositol 3,4,5,6-tetrakisphosphate <=> 1D-myo-Inositol 1,3,4,5,6-pentakisphosphate. ATP + 1D-myo-Inositol 3,4,5,6-tetrakisphosphate <=> ADP + 1D-myo-Inositol 1,3,4,5,6-pentakisphosphate (R03479, EC 2.7.1.134). Catalysed by inositol-1,3,4-trisphosphate 5/6-kinase / inositol-tetrakisphosphate 1-kinase: 107606263, 107624436, 107632154, 107642335, 107643287.
2-Hydroxyglutarate <=> 2-Oxoglutarate. 2-Hydroxyglutarate + FAD <=> 2-Oxoglutarate + FADH2 (R03534, EC 1.1.99.2). Catalysed by 2-hydroxyglutarate dehydrogenase: 107610063, 107624200.
3'-AMP <=> Adenosine. 3'-AMP + H2O <=> Adenosine + Orthophosphate (R01562, EC 3.1.3.6). Catalysed by 5'/3'-nucleotidase: 107613573, 107640314.
3'-UMP <=> Uridine. 3'-UMP + H2O <=> Uridine + Orthophosphate (R01877, EC 3.1.3.6). Catalysed by 5'/3'-nucleotidase: 107613573, 107640314.
Cyanate <=> Carbamate. Cyanate + H+ + HCO3- <=> CO2 + Carbamate (R03546, EC 4.2.1.104). Catalysed by cyanate lyase: 107609283, 107609873.
Carbamate <=> Carbamoyl phosphate. ATP + Carbamate <=> ADP + Carbamoyl phosphate (R01395, EC 6.3.5.5). Catalysed by carbamoyl-phosphate synthase large subunit: 107608728, 107612624, 107629239; carbamoyl-phosphate synthase small subunit: 107621640, 107623007.
L-Selenocysteine <=> L-Alanine + Hydrogen selenide. L-Selenocysteine + Reduced acceptor <=> Hydrogen selenide + L-Alanine + Acceptor (R03599, EC 4.4.1.16). Catalysed by cysteine desulfurase / selenocysteine lyase: 107626940, 107646171.
(9Z,11E)-(13S)-13-Hydroperoxyoctadeca-9,11-dienoic acid <=> Linoleate. Linoleate + Oxygen <=> (9Z,11E)-(13S)-13-Hydroperoxyoctadeca-9,11-dienoic acid (R03626, EC 1.13.11.12). Catalysed by lipoxygenase: 107605495, 107616733, 107617859, 107627453, 107628999, 107629000, 107631225, LOX6, 107646151.
Linoleate <=> Phosphatidylcholine. Phosphatidylcholine + H2O <=> 1-Acyl-sn-glycero-3-phosphocholine + Linoleate (R07064, EC 3.1.1.4). Catalysed by secretory phospholipase A2: PLA2-ALPHA; TAG lipase / steryl ester hydrolase / phospholipase A2 / LPA acyltransferase: 107625403, 107645532.
Glutaminyl-tRNA <=> L-Glutamine. ATP + L-Glutamine + tRNA(Gln) <=> AMP + Diphosphate + Glutaminyl-tRNA (R03652, EC 6.1.1.18). Catalysed by glutaminyl-tRNA synthetase: 107617922.
Aminoacetone <=> Methylglyoxal. Aminoacetone + H2O + Oxygen <=> Methylglyoxal + Ammonia + Hydrogen peroxide (R02529, EC 1.4.3.21). Catalysed by primary-amine oxidase: 107613021, 107618244, 107618246, AO1, 107629396, 107629880, 107637855, 107639382, 107643313.
Phylloquinone <=> Phylloquinol. Phylloquinone + NADH + H+ <=> Phylloquinol + NAD+ (R03816, EC 1.6.5.2). Catalysed by NAD(P)H dehydrogenase (quinone): 107609530, 107614032, 107621623, 107624407, 107626244, 107628918, 107630120, 107630121, 107632818, 107641812, 107642849, 110265650.
Tryparedoxin <=> Tryparedoxin disulfide. 2'-Deoxyribonucleoside diphosphate + Tryparedoxin disulfide + H2O <=> Ribonucleoside diphosphate + Tryparedoxin (R08363, EC 1.17.4.1). Catalysed by ribonucleoside-diphosphate reductase subunit M1: RNR1; ribonucleoside-diphosphate reductase subunit M2: TSO2, RNR2A.
Protein lysine <=> Protein N6-methyl-L-lysine. Protein lysine + S-Adenosyl-L-methionine <=> Protein N6-methyl-L-lysine + S-Adenosyl-L-homocysteine (R03875, EC 2.1.1.354, 2.1.1.355, 2.1.1.356, 2.1.1.357, 2.1.1.368, 2.1.1.369, 2.1.1.60). Catalysed by [histone H3]-lysine9 N-trimethyltransferase EHMT: SUVH4 (107604874), 107623560, 107642602; [histone H3]-lysine4/36 N-trimethyltransferase SMYD: SDG37 (107606088); [histone H3]-lysine27 N-trimethyltransferase EZH2: SWN (107617664); [histone H3]-lysine36 N-dimethyltransferase SETMAR: SDG20 (107623701); calmodulin-lysine N-methyltransferase: 107607435; [histone H3]-lysine4 N-trimethyltransferase ATXR3: SDG2 (107612596); [histone H3]-lysine9 N-dimethyltransferase: 107604714, 107613332, 107622325; [histone H3]-lysine27 N-methyltransferase: ATXR5 (107620985), ATXR6 (107648474).
Protein N6-methyl-L-lysine <=> Protein N6,N6-dimethyl-L-lysine. S-Adenosyl-L-methionine + Protein N6-methyl-L-lysine <=> S-Adenosyl-L-homocysteine + Protein N6,N6-dimethyl-L-lysine (R04866, EC 2.1.1.354, 2.1.1.355, 2.1.1.356, 2.1.1.357, 2.1.1.368, 2.1.1.60). Catalysed by [histone H3]-lysine9 N-trimethyltransferase EHMT: SUVH4, 107623560, 107642602; [histone H3]-lysine4/36 N-trimethyltransferase SMYD: SDG37; [histone H3]-lysine27 N-trimethyltransferase EZH2: SWN; [histone H3]-lysine36 N-dimethyltransferase SETMAR: SDG20; calmodulin-lysine N-methyltransferase: 107607435; [histone H3]-lysine4 N-trimethyltransferase ATXR3: SDG2; [histone H3]-lysine9 N-dimethyltransferase: 107604714, 107613332, 107622325.
Protein N6,N6-dimethyl-L-lysine <=> Protein N6,N6,N6-trimethyl-L-lysine. S-Adenosyl-L-methionine + Protein N6,N6-dimethyl-L-lysine <=> S-Adenosyl-L-homocysteine + Protein N6,N6,N6-trimethyl-L-lysine (R04867, EC 2.1.1.354, 2.1.1.355, 2.1.1.356, 2.1.1.60). Catalysed by [histone H3]-lysine9 N-trimethyltransferase EHMT: SUVH4, 107623560, 107642602; [histone H3]-lysine4/36 N-trimethyltransferase SMYD: SDG37; [histone H3]-lysine27 N-trimethyltransferase EZH2: SWN; calmodulin-lysine N-methyltransferase: 107607435; [histone H3]-lysine4 N-trimethyltransferase ATXR3: SDG2.
Glutaminyl-tRNA <=> L-Glutamyl-tRNA(Gln). Glutaminyl-tRNA + L-Glutamate + Orthophosphate + ADP <=> L-Glutamyl-tRNA(Gln) + L-Glutamine + ATP + H2O (R03905, EC 6.3.5.7). Catalysed by aspartyl-tRNA(Asn)/glutamyl-tRNA(Gln) amidotransferase subunit A: 107632975; aspartyl-tRNA(Asn)/glutamyl-tRNA(Gln) amidotransferase subunit B: GATB (107631798); aspartyl-tRNA(Asn)/glutamyl-tRNA(Gln) amidotransferase subunit C: 107617957, 107636412.
1,4-beta-D-Xylan <=> UDP-D-xylose. UDP-D-xylose + 1,4-beta-D-Xylan <=> UDP + 1,4-beta-D-Xylan (R03928, EC 2.4.2.24). Catalysed by 1,4-beta-D-xylan synthase: CSLD5 (107645673).
3'-CMP <=> Cytidine. 3'-CMP + H2O <=> Cytidine + Orthophosphate (R02370, EC 3.1.3.6). Catalysed by 5'/3'-nucleotidase: 107613573, 107640314.
3-Hydroxyisovaleryl-CoA <=> 3-Methylcrotonyl-CoA. 3-Hydroxyisovaleryl-CoA <=> 3-Methylcrotonyl-CoA + H2O (R04137, EC 4.2.1.17). Catalysed by enoyl-CoA hydratase: ECHIA.
Globoside <=> alpha-D-Galactosyl-(1->4)-beta-D-galactosyl-(1->4)-beta-D-glucosyl-(1<->1)-ceramide. alpha-D-Galactosyl-(1->4)-beta-D-galactosyl-(1->4)-beta-D-glucosyl-(1<->1)-ceramide + N-Acetyl-D-galactosamine <=> Globoside + H2O (R04184, EC 3.2.1.52). Catalysed by hexosaminidase: HEXO2, 107618525, 107635636.
alpha-D-Galactosyl-(1->4)-beta-D-galactosyl-(1->4)-beta-D-glucosyl-(1<->1)-ceramide <=> Lactosylceramide. alpha-D-Galactosyl-(1->4)-beta-D-galactosyl-(1->4)-beta-D-glucosyl-(1<->1)-ceramide + H2O <=> D-Galactose + Lactosylceramide (R03618, EC 3.2.1.22). Catalysed by alpha-galactosidase: 107622982, 107623650, 107639718, 107641437.
(2S,3S)-3-Hydroxy-2-methylbutanoyl-CoA <=> 2-Methylbut-2-enoyl-CoA. (2S,3S)-3-Hydroxy-2-methylbutanoyl-CoA <=> 2-Methylbut-2-enoyl-CoA + H2O (R04204, EC 4.2.1.17). Catalysed by enoyl-CoA hydratase: ECHIA.
2-Methylbut-2-enoyl-CoA <=> (S)-2-Methylbutanoyl-CoA. (S)-2-Methylbutanoyl-CoA + Acceptor <=> 2-Methylbut-2-enoyl-CoA + Reduced acceptor (R03172, EC 1.3.8.7). Catalysed by acyl-CoA dehydrogenase: IBR3.
2-Aminoethylphosphonate <=> CMP-2-aminoethylphosphonate. CTP + 2-Aminoethylphosphonate <=> Diphosphate + CMP-2-aminoethylphosphonate (R04247, EC 2.7.7.14). Catalysed by ethanolamine-phosphate cytidylyltransferase: 107630647, PECT1, 107644494.
CMP-2-aminoethylphosphonate <=> Diacylglyceryl-2-aminoethylphosphonate. CMP-2-aminoethylphosphonate + 1,2-Diacyl-sn-glycerol <=> CMP + Diacylglyceryl-2-aminoethylphosphonate (R04920, EC 2.7.8.1). Catalysed by ethanolaminephosphotransferase: 107628107, 107643759.
O-1-Alk-1-enyl-2-acyl-sn-glycero-3-phosphoethanolamine <=> 1-Alkenyl-2-acylglycerol. O-1-Alk-1-enyl-2-acyl-sn-glycero-3-phosphoethanolamine + H2O <=> 1-Alkenyl-2-acylglycerol + Ethanolamine phosphate (R07381, EC 3.1.4.3). Catalysed by phospholipase C: NPC1, NPC6, 107617456, 107619467, NPC2.
O-1-Alk-1-enyl-2-acyl-sn-glycero-3-phosphoethanolamine <=> 1-Alkenyl-2-acylglycerol. O-1-Alk-1-enyl-2-acyl-sn-glycero-3-phosphoethanolamine + CMP <=> 1-Alkenyl-2-acylglycerol + CDP-ethanolamine (R07384, EC 2.7.8.1). Catalysed by ethanolaminephosphotransferase: 107628107, 107643759.
O-1-Alk-1-enyl-2-acyl-sn-glycero-3-phosphoethanolamine <=> 2-Acyl-1-(1-alkenyl)-sn-glycero-3-phosphate. O-1-Alk-1-enyl-2-acyl-sn-glycero-3-phosphoethanolamine + H2O <=> 2-Acyl-1-(1-alkenyl)-sn-glycero-3-phosphate + Ethanolamine (R07385, EC 3.1.4.4). Catalysed by phospholipase D1/2: 107607504, PLDEPSILON, PLDP1, 107614526, 107614887, 107615403, 107617626, 107618309, 107623589, 107627883, 107631728, 107632748, 107633570, 107634518, 107635449, 107637512, 107639028, 107639808, PLDDELTA, 107642976; phospholipase D3/4: 107621651.
Phosphatidylinositol-3,4,5-trisphosphate <=> 1-Phosphatidyl-D-myo-inositol 4,5-bisphosphate. Phosphatidylinositol-3,4,5-trisphosphate + H2O <=> 1-Phosphatidyl-D-myo-inositol 4,5-bisphosphate + Orthophosphate (R04513, EC 3.1.3.67). Catalysed by phosphatidylinositol-3,4,5-trisphosphate 3-phosphatase and dual-specificity protein phosphatase PTEN: PEN2, PTEN1, 107642743.
D-Galactosyl-N-acetyl-D-galactosaminyl-(N-acetylneuraminyl)-D-galactosyl-D-glucosylceramide <=> N-Acetyl-D-galactosaminyl-(N-acetylneuraminyl)-D-galactosyl-D-glucosylceramide. D-Galactosyl-N-acetyl-D-galactosaminyl-(N-acetylneuraminyl)-D-galactosyl-D-glucosylceramide + H2O <=> N-Acetyl-D-galactosaminyl-(N-acetylneuraminyl)-D-galactosyl-D-glucosylceramide + D-Galactose (R04633, EC 3.2.1.23). Catalysed by beta-galactosidase: BGAL17.
N-Acetyl-D-galactosaminyl-(N-acetylneuraminyl)-D-galactosyl-D-glucosylceramide <=> GM3. N-Acetyl-D-galactosaminyl-(N-acetylneuraminyl)-D-galactosyl-D-glucosylceramide + H2O <=> GM3 + N-Acetyl-D-galactosamine (R04586, EC 3.2.1.52). Catalysed by hexosaminidase: HEXO2, 107618525, 107635636.
5-Hydroxyindoleacetaldehyde <=> 5-Hydroxyindoleacetate. 5-Hydroxyindoleacetaldehyde + NAD+ + H2O <=> 5-Hydroxyindoleacetate + H+ + NADH (R04903, EC 1.2.1.3). Catalysed by aldehyde dehydrogenase (NAD+): 107606046, 107609401, 107611917, ALDH3F1, 107629027, 107630921, 107631463, 107632337, 107642833, 107644014; aldehyde dehydrogenase family 7 member A1: ALDH7B4.
